A KEGG organism pathway
Organism: Achromobacter xylosoxidans NH44784-1996 (Prokaryotes > Bacteria > Betaproteobacteria > Achromobacter)
Derived from the reference map by orthology, which does not show that the pathway is active here.

## Reactions
Ethylbenzene => Styrene. Ethylbenzene <=> Styrene + 2 H+ (R05424, EC 1.14.12.12). Catalysed by naphthalene 1,2-dioxygenase ferredoxin component: NH44784_011931.
Ethylbenzene => (S)-1-Phenylethanol. Ethylbenzene + Oxygen + NADH + H+ <=> (S)-1-Phenylethanol + NAD+ + H2O (R05425, EC 1.14.12.12). Catalysed by naphthalene 1,2-dioxygenase ferredoxin component: NH44784_011931.
Acetophenone => 2-Hydroxyacetophenone. 2 Acetophenone + Oxygen <=> 2 2-Hydroxyacetophenone (R05427, EC 1.14.12.12). Catalysed by naphthalene 1,2-dioxygenase ferredoxin component: NH44784_011931.
Benzoylacetyl-CoA => Acetyl-CoA + Benzoyl-CoA. Benzoylacetyl-CoA + CoA <=> Benzoyl-CoA + Acetyl-CoA (R05506, EC 2.3.1.16). Catalysed by acetyl-CoA acyltransferase: NH44784_051741, NH44784_054621, NH44784_061131.
(S)-1-Phenylethanol => Acetophenone. (S)-1-Phenylethanol + Oxygen + NADH + H+ <=> Acetophenone + NAD+ + 2 H2O (R05426, EC 1.14.12.12). Catalysed by naphthalene 1,2-dioxygenase ferredoxin component: NH44784_011931.

Name of this pathway: Ethylbenzene degradation - Achromobacter xylosoxidans NH44784-1996
KEGG pathway axo00642
Class: Metabolism > Xenobiotics biodegradation and metabolism
